mutant_bioA (IdunBurgos/SteadierCom-Case-Studies): Metabolite Repair
Organism: an organism or community that the file does not name
8 reactions and 2 genes.
The model file names no subsystems; reactions are grouped by the subsystem or pathway that their identifiers have in BiGG, VMH, KEGG or MetaCyc, so a group may be only a fragment of its pathway.

- H2O + NADH → (R)-NADHX in the cytosol. NADH hydratase, encoded by gapA (can also be spontaneous).
- Adenosine 5'-(3-{5-[(2S)-5-carbamoyl-2-hydroxy-3,4-dihydropyridin-1-yl]-5-deoxy-?-D-ribofuranosyl} dihydrogen diphosphate) ⇌ (R)-NADHX in the cytosol. NADHX epimerase, encoded by nnr.
- H2O + NADPH → (R)-NADPHX in the cytosol. NADPH hydratase, encoded by gapA (can also be spontaneous).
- (R)-NADPHX ⇌ (S)-NADPHX in the cytosol. NADPHX epimerase, encoded by nnr.
- ADP + (S)-NADPHX → AMP + H+ + NADPH + Phosphate in the cytosol. NADPHX dehydratase, encoded by nnr.
- H2O + NADPH → (S)-NADPHX in the cytosol. NADPH hydratase, encoded by gapA (can also be spontaneous).
- H2O + NADH → Adenosine 5'-(3-{5-[(2S)-5-carbamoyl-2-hydroxy-3,4-dihydropyridin-1-yl]-5-deoxy-?-D-ribofuranosyl} dihydrogen diphosphate) in the cytosol. NADH hydratase, encoded by gapA (can also be spontaneous).
- ADP + Adenosine 5'-(3-{5-[(2S)-5-carbamoyl-2-hydroxy-3,4-dihydropyridin-1-yl]-5-deoxy-?-D-ribofuranosyl} dihydrogen diphosphate) → AMP + H+ + NADH + Phosphate in the cytosol. NADHX dehydratase, encoded by nnr.

Genes: nnr, gapA